# Bacterial secretion system - Chlamydia trachomatis D/SotonD6
KEGG pathway ctrt03070
Organism: Chlamydia trachomatis D/SotonD6 (Prokaryotes > Bacteria > Chlamydiota > Chlamydia)
Genes are placed on KEGG's reference pathway by orthology. The organism may not use every step.
Class: Environmental Information Processing > Membrane transport

Gram-negative bacteria secrete a wide range of proteins whose functions include biogenesis of organelles, such as pilli and flagella, nutrient acquisition, virulence, and efflux of drugs and other toxins. Six distinct secretion systems have been shown to mediate protein export through the inner and outer membranes of Gram-negative bacteria. These pathways are highly conserved throughout the Gram-negative bacterial species. In Gram-positive bacteria, secreted proteins are commonly translocated across the single membrane by the Sec pathway or the two-arginine (Tat) pathway.

Genes
- SOTOND6_00710: hypothetical protein [K04056]
- SOTOND6_00714: putative outer membrane porin HofQ [K03219]
- SOTOND6_00091: type III secretion regulator YopN/LcrE/InvE/MxiC [K04058]
- SOTOND6_00592: flagellar MS-ring protein [K03222]
- SOTOND6_00595: type III secretion system protein [K03226]
- SOTOND6_00596: flagellar biosynthesis protein FliQ [K03227]
- SOTOND6_00597: flagellar biosynthesis protein FliR [K03228]
- SOTOND6_00093: type III secretion system protein [K03229]
- SOTOND6_00092: type III secretion system protein InvA [K03230]
- SOTOND6_00709: type III secretion system ATPase [K03224; EC 7.4.2.8]
- SOTOND6_00594: type III secretion system protein [K03223]
- SOTOND6_00605: putative outer membrane porin HofQ [K02453]
- SOTOND6_00603: type IV pilin biogenesis protein [K02455]
- SOTOND6_00604: hypothetical protein [K02454; EC 7.4.2.8]
- SOTOND6_00472: bifunctional preprotein translocase subunit SecD/SecF [K12257]
- SOTOND6_00330: preprotein translocase subunit SecE [K03073]
- SOTOND6_00368: preprotein translocase subunit SecG [K03075]
- SOTOND6_00541: preprotein translocase subunit SecY [K03076]
- SOTOND6_00790: preprotein translocase subunit YajC [K03210]
- SOTOND6_00260: putative inner membrane protein translocase component YidC [K03217]
- SOTOND6_00745: preprotein translocase subunit SecA [K03070; EC 7.4.2.8]
- SOTOND6_00876: signal recognition particle-docking protein FtsY [K03110]
- SOTOND6_00027: signal recognition particle protein [K03106; EC 3.6.5.4]
